L-aspartate degradation III (anaerobic) in an organism or community that the file does not name
Subsystem of MAGs_co_1157 (ParkinsonLab/ChickenGIT_modeling), a genome-scale metabolic model of an organism or community that the file does not name. It holds 3 reactions and 1 gene.

1. L-Glutamate:ammonia ligase (ADP-forming) (rxn00187_c0), EC 6.3.1.2
   ATP + NH3 + L-Glutamate → Phosphate + H+ + ADP + L-Glutamine  (cytosol)
   Genes: MAGs_co_1157_fna7_30905_32197

2. glutamine synthetase, putative (rxn31278_c0), EC 6.3.1.2
   ATP + NH3 + Undecaprenyl-diphospho-N-acetylmuramoyl-(N-acetylglucosamine)-L-alanyl-D-glutamyl-L-lysyl-D-alanyl-D-alanine → Phosphate + H+ + ADP + Undecaprenyl-diphospho-N-acetylmuramoyl-(N-acetylglucosamine)-L-alanyl-D-glutaminyl-L-lysyl-D-alanyl-D-alanine  (cytosol)
   Genes: MAGs_co_1157_fna7_30905_32197

3. glutamine synthetase, putative (rxn31279_c0), EC 6.3.1.2
   ATP + NH3 + Undecaprenyl-diphospho-N-acetylmuramoyl--N-acetylglucosamine-L-ala-D-glu-meso-2-6-diaminopimeloyl-D-ala-D-ala → Phosphate + H+ + ADP + Undecaprenyl-diphospho-N-acetylmuramoyl-(N-acetylglucosamine)-L-alanyl-D-glutaminyl-meso-2,6-diaminopimeloyl-D-alanyl-D-alanine  (cytosol)
   Genes: MAGs_co_1157_fna7_30905_32197